One subsystem of EMBL GEMs Bacillus clausii KSM K16, a genome-scale metabolic model of Bacillus clausii KSM K16: 99 reactions and 93 genes.
The model file names no subsystems; reactions are grouped by the subsystem or pathway that their identifiers have in BiGG, VMH, KEGG or MetaCyc, so a group may be only a fragment of its pathway.

- H+ + NADH + 2-Dehydro-D-gluconate → D-Gluconate + NAD+ in the cytosol. 2-dehydro-D-gluconate reductase (NADH), encoded by WP_011244956.1.
- 5-Dehydro-D-gluconate + H+ + NADPH ⇌ D-Gluconate + NADP+ in the cytosol. 5-dehydro-D-gluconate reductase (EC 1.1.1.69), encoded by WP_011248451.1.
- ATP + D-Gluconate → 6-Phospho-D-gluconate + ADP + H+ in the cytosol. Gluconokinase (EC 2.7.1.12), encoded by WP_011246843.1.
- H+ + NADPH + 2-Dehydro-D-gluconate → D-Gluconate + NADP+ in the cytosol. 2-dehydro-D-gluconate reductase (NADPH) (EC 1.1.1.215), encoded by WP_011244956.1.
- 1,4-alpha-D-glucan → Maltohexaose in the periplasm. Alpha-amylase (periplasm), encoded by WP_011246455.1.
- Arbutin 6-phosphate + H2O → D-Glucose 6-phosphate + Hydroquinone in the cytosol. Arbutin 6-phosphate glucohydrolase (EC 3.2.1.86), encoded by WP_011247813.1 or WP_011248507.1.
- D-Glucose 1-phosphate ⇌ D-Glucose 6-phosphate in the cytosol. Phosphoglucomutase (EC 5.4.2.5), encoded by WP_011244955.1 or WP_011245106.1.
- N-acetylmuramate 6-phosphate + H2O → N-Acetyl-D-glucosamine 6-phosphate + D-Lactate in the cytosol. N-acetylmuramate 6-phosphate hydrolase (EC 4.2.1.126), encoded by WP_011245172.1.
- N-Acetyl-D-glucosamine 6-phosphate + H2O → Acetate + D-Glucosamine 6-phosphate in the cytosol. N-acetylglucosamine-6-phosphate deacetylase (EC 3.5.1.25), encoded by WP_011246333.1.
- D-Glucosamine 6-phosphate + H2O → D-Fructose 6-phosphate + Ammonium in the cytosol. Glucosamine-6-phosphate deaminase (EC 3.5.99.6), encoded by WP_011246334.1.
- D-Fructose 6-phosphate + H2O → D-Fructose + Phosphate in the cytosol. D-fructose 6-phosphate phosphatase, encoded by WP_011247289.1.
- ATP + D-Fructose → ADP + D-Fructose 6-phosphate + H+ in the cytosol. Hexokinase (D-fructose:ATP) (EC 2.7.1.4), encoded by WP_011248067.1.
- D-Mannitol 1-phosphate + NAD+ ⇌ D-Fructose 6-phosphate + H+ + NADH in the cytosol. Mannitol-1-phosphate 5-dehydrogenase (EC 1.1.1.17), encoded by WP_011247768.1.
- D-Mannose 6-phosphate ⇌ D-Fructose 6-phosphate in the cytosol. Mannose-6-phosphate isomerase (EC 5.3.1.8), encoded by WP_011248095.1.
- NAD+ + D-Sorbitol 6-phosphate ⇌ D-Fructose 6-phosphate + H+ + NADH in the cytosol. Sorbitol-6-phosphate dehydrogenase (EC 1.1.1.140), encoded by WP_011246013.1.
- D-Glucose ⇌ D-Fructose in the cytosol. Xylose isomerase (EC 5.3.1.5), encoded by WP_011245429.1.
- N-Acetyl-D-mannosamine 6-phosphate ⇌ N-Acetyl-D-glucosamine 6-phosphate in the cytosol. N-acetylmannosamine 6-phosphate epimerase (EC 5.1.3.9), encoded by WP_011245567.1.
- N-Acetylneuraminate → N-Acetyl-D-mannosamine + Pyruvate in the cytosol. N-Acetylneuraminate lyase (EC 4.1.3.3), encoded by WP_081427573.1.
- N-Acetyl-D-mannosamine + ATP → N-Acetyl-D-mannosamine 6-phosphate + ADP + H+ in the cytosol. N-acetyl-D-mannosamine kinase (EC 2.7.1.60), encoded by WP_011247897.1.
- Methylisocitrate ⇌ Pyruvate + Succinate in the cytosol. Methylisocitrate lyase (EC 4.1.3.30), encoded by WP_011246650.1 or WP_041824863.1.
- Adenosine + H2O → Adenine + D-Ribose in the cytosol. Adenosine hydrolase (EC 3.2.2.8), encoded by WP_011248047.1.
- ATP + D-Ribose → ADP + H+ + Alpha-D-Ribose 5-phosphate in the cytosol. Ribokinase (EC 2.7.1.15), encoded by rbsK [WP_011248386_1].
- Alpha-D-Ribose 1-phosphate ⇌ Alpha-D-Ribose 5-phosphate in the cytosol. Phosphopentomutase (EC 5.4.2, 5.4.2.2, 5.4.2.7), encoded by WP_011245533.1 or WP_095254724.1.
- H2O + Alpha-D-Ribose 5-phosphate → Phosphate + D-Ribose in the cytosol. Ribose 5-phosphate phosphatase, encoded by WP_011247289.1.
- Methanol + NAD+ ⇌ Formaldehyde + H+ + NADH in the cytosol. Alcohol dehydrogenase (methanol) (EC 1.1.1.244), encoded by WP_035202121.1.
- D-Glyceraldehyde + H+ + NADH ⇌ Glycerol + NAD+ in the cytosol. Alcohol dehydrogenase (glycerol) (EC 1.1.1.72), encoded by WP_011245188.1.
- Glycerol + NAD+ → Dihydroxyacetone + H+ + NADH in the cytosol. Glycerol dehydrogenase (EC 1.1.1.6), encoded by WP_011245417.1 or WP_011245734.1.
- ATP + Glycerol → ADP + Glycerol 3-phosphate + H+ in the cytosol. Glycerol kinase (EC 2.7.1.30), encoded by WP_011246107.1 or WP_011248223.1.
- Glycerol 3-phosphate + H2O → Glycerol + Phosphate in the cytosol. Glycerol-3-phosphatase (EC 3.1.3.21), encoded by WP_011247289.1.
- NAD+ + Butanol ⇌ Butanal + H+ + NADH in the cytosol. Alcohol dehydrogenase (butanol) (EC 1.1.1, 1.1.1.-), encoded by WP_011245188.1 or WP_035202121.1.
- Butanal + H2O + NAD+ → Butyrate (n-C4:0) + 2 H+ + NADH in the cytosol. Aldehyde dehydrogenase (butanal, NAD), encoded by WP_011244911.1.
- H2O + NADP+ + Propanal → 2 H+ + NADPH + Propionate (n-C3:0) in the cytosol. Aldehyde dehydrogenase (propanal, NADP), encoded by WP_011246661.1.
- ADP + Propanoyl phosphate ⇌ ATP + Propionate (n-C3:0) in the cytosol. Propionate kinase (EC 2.7.2.15), encoded by WP_011247583.1.
- Allantoate + 2 H+ + 2 H2O → CO2 + 2 Ammonium + (-)-Ureidoglycolate in the cytosol. Allantoate amidohydrolase (EC 3.5.3.9), encoded by WP_011248321.1 or WP_011248574.1.
- D-Altronate → 2-Dehydro-3-deoxy-D-gluconate + H2O in the cytosol. Altronate hydrolase (EC 4.2.1.7), encoded by WP_011245303.1 or WP_011246006.1.
- 2-Dehydro-3-deoxy-D-gluconate + ATP → 2-Dehydro-3-deoxy-D-gluconate 6-phosphate + ADP + H+ in the cytosol. 2-dehydro-3-deoxygluconokinase (EC 2.7.1.45), encoded by WP_011245379.1.
- D Arabinose ⇌ D-Ribulose in the cytosol. L-fucose isomerase (EC 5.3.1.3), encoded by WP_011247030.1.
- L-Arabinose ⇌ L-Ribulose in the cytosol. L-arabinose isomerase (EC 5.3.1.4), encoded by WP_011245269.1.
- ATP + L-Ribulose → ADP + H+ + L-Ribulose 5-phosphate in the cytosol. L-ribulokinase (L-ribulose) (EC 2.7.1.16), encoded by WP_011245268.1.
- L-Ribulose 5-phosphate ⇌ D-Xylulose 5-phosphate in the cytosol. L-ribulose-phosphate 4-epimerase (EC 5.1.3.4), encoded by WP_011245267.1.
- L-Arginine + H2O → L-Citrulline + Ammonium in the cytosol. Arginine deiminase (EC 3.5.3.6), encoded by WP_011247416.1 or WP_041824123.1.
- H2O + 6pgg c → D-Glucose 6-phosphate + D-Glucose in the cytosol. 6-phospho-beta-glucosidase, encoded by WP_011247813.1 or WP_011248507.1.
- Cytidine + H2O → Cytosine + D-Ribose in the cytosol. Cytidine hydrolase (EC 3.2.2.8), encoded by WP_011248047.1 or WP_011248832.1.
- ATP + Deoxyribose → 2-Deoxy-D-ribose 5-phosphate + ADP + H+ in the cytosol. Deoxyribokinase (EC 2.7.1.15), encoded by rbsK [WP_011248386_1].
- 2-Deoxy-D-ribose 5-phosphate → Acetaldehyde + Glyceraldehyde 3-phosphate in the cytosol. Deoxyribose-phosphate aldolase (EC 4.1.2.4), encoded by WP_011246510.1.
- Acetaldehyde + H2O + NAD+ → Acetate + 2 H+ + NADH in the cytosol. Aldehyde dehydrogenase (acetaldehyde, NAD) (EC 1.2.1.5), encoded by WP_011244911.1 or WP_011245967.1 or WP_011246661.1.
- Acetaldehyde + H2O + NADP+ → Acetate + 2 H+ + NADPH in the cytosol. Aldehyde dehydrogenase (acetaldehyde, NADP) (EC 1.2.1.5), encoded by WP_011246661.1.
- D-Tagatose 1,6-biphosphate ⇌ Dihydroxyacetone phosphate + Glyceraldehyde 3-phosphate in the cytosol. Tagatose-bisphosphate aldolase (EC 4.1.2.40), no gene assigned.
- Dihydroxyacetone phosphate + H2O → Dihydroxyacetone + Phosphate in the cytosol. Alkaline phosphatase (EC 3.1.3.2), encoded by WP_011248786.1.
- L-Rhamnulose 1-phosphate ⇌ Dihydroxyacetone phosphate + L-Lactaldehyde in the cytosol. Rhamnulose-1-phosphate aldolase (EC 4.1.2.19), no gene assigned.
- H2O + L-Lactaldehyde + NAD+ → 2 H+ + L-Lactate + NADH in the cytosol. Lactaldehyde dehydrogenase (EC 1.2.1.22), encoded by WP_011244911.1 or WP_011246661.1.
- H+ + L-Lactaldehyde + NADH ⇌ (S)-Propane-1,2-diol + NAD+ in the cytosol. Lacaldehyde reductase (S-propane-1,2-diol forming) (EC 1.1.1.77), encoded by WP_011245188.1 or WP_011245191.1.
- 2-Deoxy-D-ribose 1-phosphate ⇌ 2-Deoxy-D-ribose 5-phosphate in the cytosol. Phosphopentomutase 2 (deoxyribose) (EC 5.4.2.7), encoded by WP_095254724.1.
- H2O + Sucrose 6-phosphate → D-Fructose + D-Glucose 6-phosphate in the cytosol. Beta-fructofuranosidase (EC 3.2.1.26), encoded by WP_011246299.1 or WP_011247957.1 or WP_011248601.1.
- Formyl-CoA + Oxalate ⇌ Formate + Oxalyl-CoA in the cytosol. Formyl-CoA Transferase (EC 2.8.3.16), encoded by WP_011245402.1.
- ATP + D-Fructose 1-phosphate → ADP + D-Fructose 1,6-bisphosphate + H+ in the cytosol. Fructose-1-phosphate kinase (EC 2.7.1.56), encoded by WP_011246121.1 or WP_011248040.1 or WP_011248412.1.
- L-Galactonate + NAD+ → H+ + NADH + D-Tagaturonate in the cytosol. L-galactonate oxidoreductase (EC 1.1.1.), encoded by WP_011245299.1.
- D-Galacturonate ⇌ D-Tagaturonate in the cytosol. Glucuronate isomerase (D-galacturonate) (EC 5.3.1.12), encoded by WP_011245850.1.
- D-Altronate + NAD+ ⇌ H+ + NADH + D-Tagaturonate in the cytosol. Tagaturonate reductase (EC 1.1.1.58), encoded by WP_011245304.1.
- H2O + Melibiose → D-Galactose + D-Glucose in the cytosol. A-galactosidase (melibiose) (EC 3.2.1.22), encoded by WP_011245159.1 or WP_011245273.1 or WP_011245587.1 or WP_011248865.1.
- ATP + D-Galactose ⇌ ADP + Alpha-D-Galactose 1-phosphate + H+ in the cytosol. Galactokinase (EC 2.7.1.6), encoded by WP_011248061.1.
- Alpha-D-Galactose 1-phosphate + UDPglucose ⇌ D-Glucose 1-phosphate + UDPgalactose in the cytosol. UDPglucose--hexose-1-phosphate uridylyltransferase (EC 2.7.7.12), no gene assigned.
- UDPglucose ⇌ UDPgalactose in the cytosol. UDPglucose 4-epimerase (EC 5.1.3.2), encoded by WP_011245365.1 or WP_011248656.1.
- Galactitol 1-phosphate + NAD+ ⇌ H+ + NADH + D-Tagatose 6-phosphate in the cytosol. Galactitol-1-phosphate dehydrogenase (EC 1.1.1.251, 1.1.1.), encoded by WP_011245485.1 or WP_011248407.1.
- ATP + D-Tagatose 6-phosphate → ADP + H+ + D-Tagatose 1,6-biphosphate in the cytosol. Phosphofructokinase (EC 2.7.1.56), encoded by WP_011247562.1 or WP_011248340.1.
- D-Glucuronate ⇌ D-Fructuronate in the cytosol. Glucuronate isomerase (D-glucuronate) (EC 5.3.1.12), encoded by WP_011245850.1.
- D-Mannonate + NAD+ ⇌ D-Fructuronate + H+ + NADH in the cytosol. Mannonate oxidoreductase (EC 1.1.1.57), no gene assigned.
- H+ + Hydroxypyruvate + NADH → (R)-Glycerate + NAD+ in the cytosol. Hydroxypyruvate reductase (NADH) (EC 1.1.1.81), encoded by WP_011244956.1.
- 2-Hydroxy-3-oxopropanoate + H+ + NADH ⇌ (R)-Glycerate + NAD+ in the cytosol. Tartronate semialdehyde reductase (EC 1.1.1.60), encoded by WP_011247246.1.
- H+ + Hydroxypyruvate + NADPH → (R)-Glycerate + NADP+ in the cytosol. Hydroxypyruvate reductase (NADPH) (EC 1.1.1.81), encoded by WP_011244956.1.
- Myo-Inositol + NADP+ ⇌ H+ + NADPH + 2-Inosose in the cytosol. Ketoinositol reductase, encoded by WP_011245290.1 or WP_011248124.1.
- H2O + Lactose → D-Galactose + D-Glucose in the cytosol. B-galactosidase (EC 3.2.1.23), encoded by WP_011246298.1 or WP_011248354.1 or WP_011248592.1.
- H2O + Lactose → D-Galactose + D-Glucose in the periplasm. B-galactosidase (EC 3.2.1.23), encoded by WP_011246298.1.
- D-Malate + NAD+ → CO2 + NADH + Pyruvate in the cytosol. Malate decarboxylating oxidoreductase (decarboxylating) (EC 1.1.1.83), encoded by WP_011245696.1.
- H+ + (S)-Methylmalonyl-CoA → CO2 + Propanoyl-CoA in the cytosol. Methylmalonyl-CoA decarboxylase (EC 4.1.1.9), no gene assigned.
- H2O + Oxaloacetate + Propanoyl-CoA → 2-Methylcitrate + CoA + H+ in the cytosol. 2-methylcitrate synthase (EC 2.3.3.5), encoded by WP_011246648.1.
- Phosphate + Propanoyl-CoA → CoA + Propanoyl phosphate in the cytosol. Phosphate acetyltransferase (EC 2.3.1.8), encoded by WP_011248744.1.
- D-Mannonate → 2-Dehydro-3-deoxy-D-gluconate + H2O in the cytosol. D-mannonate hydrolyase (EC 4.2.1.8), encoded by WP_011245325.1 or WP_011245486.1.
- 2-Phosphoglycolate + H2O → Glycolate + Phosphate in the cytosol. Phosphoglycolate phosphatase (EC 3.1.3.18), encoded by WP_011244955.1 or WP_011247894.1 or WP_011248106.1.
- Glycolate + Ubiquinone-8 → Glyoxylate + Ubiquinol-8 in the cytosol. Glycolate oxidase, encoded by WP_011247018.1 and WP_041823851.1 and WP_050749046.1.
- Glycolate + Menaquinone 8 → Glyoxylate + Menaquinol 8 in the cytosol. Glycolate oxidase, encoded by WP_011247018.1 and WP_041823851.1 and WP_050749046.1.
- 2-Demethylmenaquinone 8 + Glycolate → 2-Demethylmenaquinol 8 + Glyoxylate in the cytosol. Glycolate oxidase, encoded by WP_011247018.1 and WP_041823851.1 and WP_050749046.1.
- D-Mannose 1-phosphate ⇌ D-Mannose 6-phosphate in the cytosol. Phosphomannomutase (EC 5.4.2.8), encoded by WP_011246343.1.
- L-Rhamnose ⇌ L-Rhamnulose in the cytosol. L-rhamnose isomerase (EC 5.3.1.14), encoded by WP_041824292.1.
- ATP + L-Rhamnulose → ADP + H+ + L-Rhamnulose 1-phosphate in the cytosol. Rhamnulokinase (EC 2.7.1.5), no gene assigned.
- H2O + Sucrose → D-Fructose + D-Glucose in the cytosol. Sucrose hydrolyzing enzyme (EC 3.2.1.48), encoded by WP_011247957.1 or WP_011248601.1.
- H2O + Alpha,alpha'-Trehalose 6-phosphate → D-Glucose 6-phosphate + D-Glucose in the cytosol. Trehalose-6-phosphate hydrolase (EC 3.2.1.93), encoded by WP_011246115.1.
- H2O + Uridine → D-Ribose + Uracil in the cytosol. Uridine hydrolase (EC 3.2.2.3), encoded by WP_011248047.1 or WP_011248832.1.
- 4-Methyl-2-oxopentanoate + CoA + Ferredoxin (oxidized form 4:2) ⇌ CO2 + H+ + Isovaleryl-CoA + Ferredoxin (reduced form 4:2) in the cytosol. 4-methyl-2-oxopentaoate dehydrogenase (ferredoxin), no gene assigned.
- D-Xylose ⇌ D-Xylulose in the cytosol. Xylose isomerase (EC 5.3.1.5), encoded by WP_011245429.1.
- ATP + D-Xylulose → ADP + H+ + D-Xylulose 5-phosphate in the cytosol. Xylulokinase (EC 2.7.1.17), encoded by WP_011245430.1.
- ATP + L-Xylulose → ADP + H+ + L-Xylulose 5-phosphate in the cytosol. L-xylulokinase (EC 2.7.1.53), no gene assigned.
- L-Xylulose 5-phosphate → L-Ribulose 5-phosphate in the cytosol. L-xylulose 5-phosphate 3-epimerase (EC 5.1.3.22), encoded by WP_011245267.1 or WP_011248275.1.
- Maltose + Maltohexaose → D-Glucose + Maltoheptaose in the cytosol. Amylomaltase (maltohexaose) (EC 2.4.1.25), no gene assigned.
- H2O + Maltoheptaose → D-Glucose + Maltohexaose in the cytosol. Maltodextrin glucosidase (maltoheptaose) (EC 3.2.1.20), encoded by WP_011245159.1 or WP_011248865.1.
- H2O + Maltohexaose → D-Glucose + Maltopentaose in the cytosol. Maltodextrin glucosidase (maltohexaose) (EC 3.2.1.20), encoded by WP_011245159.1 or WP_011248865.1.
- H2O + Maltopentaose → D-Glucose + Maltotetraose in the cytosol. Maltodextrin glucosidase (maltopentaose) (EC 3.2.1.74), encoded by WP_011245159.1 or WP_011248865.1.
- H2O + Maltotetraose → D-Glucose + Maltotriose in the cytosol. Maltodextrin glucosidase (maltotetraose), encoded by WP_011245159.1 or WP_011248865.1.
- H2O + Maltotriose → D-Glucose + Maltose in the cytosol. Maltodextrin glucosidase (maltotriose) (EC 3.2.1.20), encoded by WP_011245159.1 or WP_011248865.1.

Genes: WP_011244956.1, WP_011248451.1, WP_011246455.1, WP_011247813.1, WP_011248507.1, WP_011245172.1, WP_081427573.1, WP_011248047.1, WP_011246333.1, WP_035202121.1, WP_011245188.1, WP_011244911.1, WP_011245967.1, WP_011246661.1, WP_011248786.1, WP_011248321.1, WP_011248574.1, WP_011245303.1, WP_011246006.1, WP_011245567.1, WP_011247897.1, WP_011247030.1, WP_011245269.1, WP_011247416.1, WP_041824123.1, WP_011248832.1, WP_011245379.1, rbsK, WP_011246510.1, WP_011247289.1, WP_011246299.1, WP_011247957.1, WP_011248601.1, WP_011245402.1, WP_011246121.1, WP_011248040.1, WP_011248412.1, WP_011246334.1, WP_011245299.1, WP_011248061.1, WP_011245159.1, WP_011245273.1, WP_011245587.1, WP_011248865.1, WP_011245485.1, WP_011248407.1, WP_011245417.1, WP_011245734.1, WP_011247018.1, WP_041823851.1, WP_050749046.1, WP_011246107.1, WP_011248223.1, WP_011246843.1, WP_011245850.1, WP_011248067.1, WP_011245290.1, WP_011248124.1, WP_011246298.1, WP_011248354.1, WP_011248592.1, WP_011245191.1, WP_011247768.1, WP_011245696.1, WP_011248095.1, WP_011246650.1, WP_041824863.1, WP_011246648.1, WP_011245325.1, WP_011245486.1, WP_011247562.1, WP_011248340.1, WP_011244955.1, WP_011247894.1, WP_011248106.1, WP_011245106.1, WP_011246343.1, WP_011247583.1, WP_011245533.1, WP_095254724.1, WP_011248744.1, WP_011245268.1, WP_011245267.1, WP_041824292.1, WP_011246013.1, WP_011245304.1, WP_011246115.1, WP_011247246.1, WP_011245365.1, WP_011248656.1, WP_011248275.1, WP_011245429.1, WP_011245430.1

Subsystem: Alternate Carbon Metabolism